Pathway: Pyruvate metabolism - Streptococcus sp. KHUD_012
KEGG pathway stkd00620
Organism: Streptococcus sp. KHUD_012
The steps and any description are KEGG's general ones. This genome's genes are matched to them by orthology.
Only part of this genome's gene assignments is listed here.
Class: Metabolism > Carbohydrate metabolism

Reactions
Enzyme N6-(dihydrolipoyl)lysine <=> Enzyme N6-(lipoyl)lysine. Enzyme N6-(dihydrolipoyl)lysine + NAD+ <=> Enzyme N6-(lipoyl)lysine + NADH + H+ (R07618, EC 1.8.1.4). Catalysed by dihydrolipoyl dehydrogenase: lpdA (ABVF55_05940).
Phosphoenolpyruvate => Pyruvate. ATP + Pyruvate <=> ADP + Phosphoenolpyruvate (R00200, EC 2.7.1.40). Catalysed by pyruvate kinase: pyk (ABVF55_07370).
Acetyl-CoA => Malonyl-CoA. ATP + Acetyl-CoA + HCO3- <=> ADP + Orthophosphate + Malonyl-CoA (R00742, EC 6.4.1.2). Catalysed by acetyl-CoA carboxylase carboxyl transferase subunit beta: accD (ABVF55_09015).
Phosphoenolpyruvate => Pyruvate. Nucleoside triphosphate + Pyruvate <=> NDP + Phosphoenolpyruvate (R02320, EC 2.7.1.40). Catalysed by pyruvate kinase: pyk.
Acetaldehyde <=> Acetyl-CoA. Acetaldehyde + CoA + NAD+ <=> Acetyl-CoA + NADH + H+ (R00228, EC 1.2.1.10). Catalysed by acetaldehyde dehydrogenase / alcohol dehydrogenase: adhE (ABVF55_00930).
Ethanol <=> Acetaldehyde. Ethanol + NAD+ <=> Acetaldehyde + NADH + H+ (R00754, EC 1.1.1.1). Catalysed by acetaldehyde dehydrogenase / alcohol dehydrogenase: adhE.
